# Cardiolipin Biosynthesis CL(16:0/16:1(9Z)/14:0/20:2(11Z,14Z)) (SMP0223635)

Organism: Homo sapiens
Category: Metabolic

## Reactions among these elements
1. Dihydroxyacetone phosphate + NADH => Glycerol 3-phosphate + NAD; catalyst: Glycerol-3-phosphate dehydrogenase [NAD(+)], cytoplasmic (GPD1)

## Proteins
Glycerol-3-phosphate dehydrogenase [NAD(+)], cytoplasmic (GPD1, P21695); 1-Acyl-sn-glycerol-3-phosphate acyltransferase epsilon (AGPAT5, Q9NUQ2); Phosphatidate cytidylyltransferase 2 (CDS2, O95674); CDP-diacylglycerol--glycerol-3-phosphate 3-phosphatidyltransferase, mitochondrial (PGS1, Q32NB8); Phosphatidylglycerophosphatase and protein-tyrosine phosphatase 1 (PTPMT1, Q8WUK0); Cardiolipin synthase (CRLS1, Q9UJA2)

## Metabolites
CDP-DG(14:0/14:0); CDP-DG(16:0/14:0); Cytidine monophosphate; Cytidine triphosphate; Dihydroxyacetone phosphate; Glycerol 3-phosphate; LysoPA(16:0/0:0); NAD; NADH; Oleoyl-CoA; PA(16:0/14:0); PG(16:0/16:0); PGP(16:0/14:0); Tetradecanoyl-CoA 

## Summary
Cardiolipin (CL) is an important component of the inner mitochondrial membrane where it constitutes about 20% of the total lipid composition. It is essential for the optimal function of numerous enzymes that are involved in mitochondrial energy metabolism (Wikipedia). Cardiolipin biosynthesis occurs mainly in the mitochondria, but there also exists an alternative synthesis route for CDP-diacylglycerol that takes place in the endoplasmic reticulum. This second route may supplement this pathway. All membrane-localized enzymes are coloured dark green in the image. First, dihydroxyacetone phosphate (or glycerone phosphate) from glycolysis is used by the cytosolic enzyme glycerol-3-phosphate dehydrogenase [NAD(+)] to synthesize sn-glycerol 3-phosphate. Second, the mitochondrial outer membrane enzyme glycerol-3-phosphate acyltransferase esterifies an acyl-group to the sn-1 position of sn-glycerol 3-phosphate to form 1-acyl-sn-glycerol 3-phosphate (lysophosphatidic acid or LPA). Third, the enzyme 1-acyl-sn-glycerol-3-phosphate acyltransferase converts LPA into phosphatidic acid (PA or 1,2-diacyl-sn-glycerol 3-phosphate) by esterifying an acyl-group to the sn-2 position of the glycerol backbone. PA is then transferred to the inner mitochondrial membrane to continue cardiolipin synthesis. Fourth, magnesium-dependent phosphatidate cytidylyltransferase catalyzes the conversion of PA into CDP-diacylglycerol. Fifth, CDP-diacylglycerol--glycerol-3-phosphate 3-phosphatidyltransferase synthesizes phosphatidylglycerophosphate (PGP). Sixth, phosphatidylglycerophosphatase and protein-tyrosine phosphatase dephosphorylates PGP to form phosphatidylglycerol (PG). Last, cardiolipin synthase catalyzes the synthesis of cardiolipin by transferring a phosphatidyl group from a second CDP-diacylglycerol to PG. It requires a divalent metal cation cofactor.

## References
PMID 16678169, PMID 21173190, PMID 22409430, PMID 18238778, PMID 24549054, PMID 7772607, PMID 14702039, PMID 17974005